L-lactaldehyde degradation (anaerobic) in an organism or community that the file does not name
Subsystem of 380_genome (pavan-kumar-s/community_modelling), a genome-scale metabolic model of an organism or community that the file does not name. It holds 4 reactions and 5 genes.

reaction | equation | compartment | EC | gene rule | PMID
rxn01305_c0: 1,2-Ethanediol:NAD+ oxidoreductase | NAD + 1,2-Ethanediol ⇌ H+ + NADH + Glycolaldehyde | cytosol | 1.1.1.77 | NODE_16_11571_10432 or NODE_3_194718_195818 or NODE_4_209758_210912 or NODE_5_193803_192709 or NODE_6_270223_272793 | -
rxn01615_c0: Propane-1,2-diol:NAD+ oxidoreductase | NAD + 1,2-Propanediol ⇌ H+ + NADH + L-Lactaldehyde | cytosol | 1.1.1.77 | NODE_16_11571_10432 or NODE_3_194718_195818 or NODE_4_209758_210912 or NODE_5_193803_192709 or NODE_6_270223_272793 | -
rxn15317_c0: (S)-Propane-1,2-diol:NAD+ oxidoreductase | NAD + (2S)-propane-1,2-diol ⇌ H+ + NADH + L-Lactaldehyde | cytosol | 1.1.1.77 | NODE_16_11571_10432 or NODE_3_194718_195818 or NODE_4_209758_210912 or NODE_5_193803_192709 or NODE_6_270223_272793 | -
rxn02209_c0: (R)-Propane-1,2-diol:NAD+ oxidoreductase | NAD + (R)-1,2-Propanediol ⇌ H+ + NADH + D-Lactaldehyde | cytosol | 1.1.1.77 | NODE_16_11571_10432 or NODE_3_194718_195818 or NODE_4_209758_210912 or NODE_5_193803_192709 or NODE_6_270223_272793 | -